# Metabolic pathways - Phreatobacter stygius (part 7 of 10)
KEGG pathway pstg01100
Organism: Phreatobacter stygius (Prokaryotes > Bacteria > Alphaproteobacteria > Phreatobacter)
Genes are placed on KEGG's reference pathway by orthology. The organism may not use every step.

## Further reactions
  Ubiquinone + NADH + H+ => Ubiquinol + NAD+. Ubiquinone + NADH + H+ + 4 H+ <=> Ubiquinol + NAD+ + 4 H+ (R11945, EC 7.1.1.2). Catalysed by NADH-quinone oxidoreductase subunit A: E8M01_29360, E8M01_33050; NADH-quinone oxidoreductase subunit B: E8M01_29365, E8M01_33045; NADH-quinone oxidoreductase subunit C: E8M01_29370, E8M01_33040; NADH-quinone oxidoreductase subunit D: nuoD (E8M01_29375), E8M01_33035; NADH-quinone oxidoreductase subunit E: nuoE (E8M01_29380), nuoE (E8M01_33025); NADH-quinone oxidoreductase subunit F: nuoF (E8M01_29385), nuoF (E8M01_33020); NADH-quinone oxidoreductase subunit G: nuoG (E8M01_29390), E8M01_33010; NADH-quinone oxidoreductase subunit H: nuoH (E8M01_29405), nuoH (E8M01_33005); NADH-quinone oxidoreductase subunit I: E8M01_29400, nuoI (E8M01_33000); NADH-quinone oxidoreductase subunit J: E8M01_29325, E8M01_32995; NADH-quinone oxidoreductase subunit K: nuoK (E8M01_29330), nuoK (E8M01_32990); NADH-quinone oxidoreductase subunit L: nuoL (E8M01_32985); NADH-quinone oxidoreductase subunit M: E8M01_29350, E8M01_32980; NADH-quinone oxidoreductase subunit N: E8M01_29355, nuoN (E8M01_32975).
  D-Ribose 5-phosphate <=> 5-Phospho-alpha-D-ribose 1-diphosphate. ATP + D-Ribose 5-phosphate <=> AMP + 5-Phospho-alpha-D-ribose 1-diphosphate (R01049, EC 2.7.6.1). Catalysed by ribose-phosphate pyrophosphokinase: E8M01_05485.
  Thiosulfate <=> Sulfate. Thiosulfate + 5 H2O + 8 Ferricytochrome c <=> 2 Sulfate + 8 Ferrocytochrome c + 10 H+ (R10151). Catalysed by L-cysteine S-thiosulfotransferase: soxA (E8M01_07740), soxA (E8M01_30445); L-cysteine S-thiosulfotransferase: soxX (E8M01_07755), soxX (E8M01_30450); S-sulfosulfanyl-L-cysteine sulfohydrolase: soxB (E8M01_30430); sulfane dehydrogenase subunit SoxC: soxC (E8M01_30425); sulfur-oxidizing protein SoxZ: soxZ (E8M01_07745), soxZ (E8M01_30435); S-disulfanyl-L-cysteine oxidoreductase SoxD: E8M01_30420.
  Hydrogen sulfide <=> Sulfur. Hydrogen sulfide + 2 Ferricytochrome c <=> Sulfur + 2 Ferrocytochrome c + 2 H+ (R09499, EC 1.8.2.3). Catalysed by sulfide dehydrogenase [flavocytochrome c] flavoprotein chain: E8M01_07760, E8M01_30405.
  2-Oxoadipate <=> Glutaryl-CoA. 2-Oxoadipate + CoA + NAD+ <=> Glutaryl-CoA + CO2 + NADH + H+ (R01933, EC 1.2.1.-). Catalysed by dihydrolipoyl dehydrogenase: lpdA, E8M01_19015; 2-oxoglutarate dehydrogenase E2 component (dihydrolipoamide succinyltransferase): odhB.
  3-Dehydroshikimate <=> 3,4-Dihydroxybenzoate. 3-Dehydroshikimate <=> 3,4-Dihydroxybenzoate + H2O (R01627, EC 4.2.1.118). Catalysed by 3-dehydroshikimate dehydratase: E8M01_18755; 3-dehydroshikimate dehydratase: E8M01_24930.
  Malonyl-[acyl-carrier protein] + Hexadecanoyl-[acp] <=> 3-Oxostearoyl-[acp]. Hexadecanoyl-[acp] + Malonyl-[acyl-carrier protein] <=> 3-Oxostearoyl-[acp] + Acyl-carrier protein + CO2 (R07762, EC 2.3.1.179, 2.3.1.41). Catalysed by 3-oxoacyl-[acyl-carrier-protein] synthase I: fabB; 3-oxoacyl-[acyl-carrier-protein] synthase II: E8M01_02480, E8M01_02485, fabF.
  3-Oxostearoyl-[acp] <=> (3R)-3-Hydroxyoctadecanoyl-[acyl-carrier protein]. 3-Oxostearoyl-[acp] + NADPH + H+ <=> (3R)-3-Hydroxyoctadecanoyl-[acyl-carrier protein] + NADP+ (R07763, EC 1.1.1.100). Catalysed by 3-oxoacyl-[acyl-carrier protein] reductase: E8M01_00805, E8M01_02475, E8M01_03925, E8M01_05005, E8M01_07530, E8M01_08130, E8M01_10890, E8M01_11075, E8M01_12055, E8M01_17685, E8M01_17935, E8M01_19320, E8M01_23615, E8M01_23680, E8M01_24355, E8M01_24545, E8M01_24790, fabG.
  (3R)-3-Hydroxyoctadecanoyl-[acyl-carrier protein] <=> (2E)-Octadecenoyl-[acp]. (3R)-3-Hydroxyoctadecanoyl-[acyl-carrier protein] <=> (2E)-Octadecenoyl-[acp] + H2O (R07764, EC 2.3.1.-, 4.2.1.-). Catalysed by 3-hydroxyacyl-[acyl-carrier-protein] dehydratase: E8M01_02490, fabZ.
  (2E)-Octadecenoyl-[acp] <=> Octadecanoyl-[acyl-carrier protein]. (2E)-Octadecenoyl-[acp] + NADH + H+ <=> Octadecanoyl-[acyl-carrier protein] + NAD+ (R07765, EC 1.3.1.9). Catalysed by enoyl-[acyl-carrier protein] reductase I: fabI.
  Retinol <=> Retinal. Retinol + NAD+ <=> Retinal + NADH + H+ (R02124, EC 1.1.1.1). Catalysed by S-(hydroxymethyl)glutathione dehydrogenase / alcohol dehydrogenase: E8M01_10875; alcohol dehydrogenase, propanol-preferring: E8M01_05695.
  CoA <=> Acyl-carrier protein. CoA + Apo-[acyl-carrier protein] <=> Adenosine 3',5'-bisphosphate + Acyl-carrier protein (R01625, EC 2.7.8.7). Catalysed by holo-[acyl-carrier protein] synthase: E8M01_30035.
  Pantetheine 4'-phosphate <=> Dephospho-CoA. Dephospho-CoA + H2O <=> Pantetheine 4'-phosphate + AMP (R03036, EC 3.6.1.9). Catalysed by nucleoside triphosphate diphosphatase: mazG (E8M01_31505).
  Acetyl-CoA <=> Malonyl-CoA. Malonyl-CoA <=> Acetyl-CoA + CO2 (R00233, EC 4.1.1.9). Catalysed by malonyl-CoA decarboxylase: E8M01_13890, E8M01_13995.
  Acetoacetyl-CoA <=> Acetoacetate. Succinyl-CoA + Acetoacetate <=> Succinate + Acetoacetyl-CoA (R00410, EC 2.8.3.5). Catalysed by 3-oxoacid CoA-transferase subunit A: E8M01_09590; 3-oxoacid CoA-transferase subunit B: E8M01_09585.
  Acetoacetyl-CoA <=> (S)-3-Hydroxybutanoyl-CoA. (S)-3-Hydroxybutanoyl-CoA + NADP+ <=> Acetoacetyl-CoA + NADPH + H+ (R01976, EC 1.1.1.157). Catalysed by 3-hydroxybutyryl-CoA dehydrogenase: E8M01_10765, E8M01_15505.
  (S)-3-Hydroxybutanoyl-CoA <=> (R)-3-Hydroxybutanoyl-CoA (R03276, EC 5.1.2.3). Catalysed by 3-hydroxyacyl-CoA dehydrogenase / enoyl-CoA hydratase / 3-hydroxybutyryl-CoA epimerase: E8M01_15095, E8M01_27420.
  (R)-3-Hydroxybutanoyl-CoA <=> Poly-beta-hydroxybutyrate. n (R)-3-Hydroxybutanoyl-CoA <=> Poly-beta-hydroxybutyrate + n CoA (R04254, EC 2.3.1.304). Catalysed by poly[(R)-3-hydroxyalkanoate] polymerase subunit PhaC: E8M01_05810, phaC (E8M01_32605).
  Poly-beta-hydroxybutyrate <=> (R)-3-((R)-3-Hydroxybutanoyloxy)butanoate. Poly-beta-hydroxybutyrate + H2O <=> Poly[(R)-3-hydroxybutanoate]x + (R)-3-((R)-3-Hydroxybutanoyloxy)butanoate (R05118, EC 3.1.1.75). Catalysed by poly(3-hydroxybutyrate) depolymerase: phaZ (E8M01_12510), phaZ (E8M01_17945).
  3-Oxopropanoate <=> beta-Alanine. L-Alanine + 3-Oxopropanoate <=> Pyruvate + beta-Alanine (R00907, EC 2.6.1.18). Catalysed by beta-alanine--pyruvate transaminase: E8M01_06975, E8M01_11405, E8M01_28690.
  3-Oxopropanoate <=> beta-Alanine. beta-Alanine + 2-Oxoglutarate <=> 3-Oxopropanoate + L-Glutamate (R00908, EC 2.6.1.19). Catalysed by 4-aminobutyrate aminotransferase: gabT; 4-aminobutyrate aminotransferase / (S)-3-amino-2-methylpropionate transaminase / 5-aminovalerate transaminase: gabT.
  Methylmalonate <=> (R)-Methylmalonyl-CoA. Methylmalonate + CoA + ATP <=> (R)-Methylmalonyl-CoA + AMP + Diphosphate (R03383, EC 6.2.1.-). Catalysed by malonyl-CoA/methylmalonyl-CoA synthetase: E8M01_13895, E8M01_22175.
  Propanoyl-CoA <=> Enzyme N6-(S-propyldihydrolipoyl)lysine. Propanoyl-CoA + Enzyme N6-(dihydrolipoyl)lysine <=> CoA + Enzyme N6-(S-propyldihydrolipoyl)lysine (R10998, EC 2.3.1.168). Catalysed by 2-oxoisovalerate dehydrogenase E2 component (dihydrolipoyl transacylase): E8M01_07110.
  2-Chloro-3-oxoadipate <=> 2,5-Dichloro-4-oxohex-2-enedioate. 2,5-Dichloro-4-oxohex-2-enedioate + 2 NADH + 2 H+ <=> 2-Chloro-3-oxoadipate + Hydrochloric acid + 2 NAD+ (R06848, EC 1.3.1.32). Catalysed by maleylacetate reductase: E8M01_14510.
  2,5-Dichloro-4-oxohex-2-enedioate <=> 2,5-Dichloro-carboxymethylenebut-2-en-4-olide. 2,5-Dichloro-carboxymethylenebut-2-en-4-olide + H2O <=> 2,5-Dichloro-4-oxohex-2-enedioate (R06835, EC 3.1.1.45). Catalysed by carboxymethylenebutenolidase: E8M01_23765.
  L-Glutamate <=> L-Glutamine. L-Glutamine + H2O <=> L-Glutamate + Ammonia (R00256, EC 3.5.1.2, 6.3.5.5). Catalysed by carbamoyl-phosphate synthase large subunit: carB; carbamoyl-phosphate synthase small subunit: carA; phosphoribosylformylglycinamidine synthase subunit PurQ / glutaminase: purQ.
  L-Glutamate <=> D-Glutamate (R00260, EC 5.1.1.3). Catalysed by glutamate racemase: E8M01_00630.
  2-Oxoglutarate <=> L-Glutamate. 2 L-Glutamate + NADP+ <=> L-Glutamine + 2-Oxoglutarate + NADPH + H+ (R00114, EC 1.4.1.13). Catalysed by glutamate synthase (NADPH) large chain: gltB; glutamate synthase (NADPH) small chain: E8M01_06055.
  L-Glutamate <=> (S)-1-Pyrroline-5-carboxylate. (S)-1-Pyrroline-5-carboxylate + NAD+ + 2 H2O <=> L-Glutamate + NADH + H+ (R00707, EC 1.2.1.88). Catalysed by RHH-type transcriptional regulator, proline utilization regulon repressor / proline dehydrogenase / delta 1-pyrroline-5-carboxylate dehydrogenase: putA.
  2-Oxoglutarate <=> L-Glutamate. L-Glutamate + NAD+ + H2O <=> 2-Oxoglutarate + Ammonia + NADH + H+ (R00243, EC 1.4.1.2). Catalysed by glutamate dehydrogenase: E8M01_10780.
  Glyoxylate <=> 2-Hydroxy-3-oxopropanoate. 2 Glyoxylate <=> 2-Hydroxy-3-oxopropanoate + CO2 (R00013, EC 4.1.1.47). Catalysed by tartronate-semialdehyde synthase: gcl (E8M01_11805).
  Glyoxylate <=> Glycolate. Glycolate + NADP+ <=> Glyoxylate + NADPH + H+ (R00465, EC 1.1.1.79). Catalysed by glyoxylate/hydroxypyruvate reductase: E8M01_01175, E8M01_15955, E8M01_22545, E8M01_25635.
  (4R)-4-Hydroxy-2-oxoglutarate <=> L-erythro-4-Hydroxyglutamate. L-erythro-4-Hydroxyglutamate + 2-Oxoglutarate <=> (4R)-4-Hydroxy-2-oxoglutarate + L-Glutamate (R05052, EC 2.6.1.1). Catalysed by aspartate aminotransferase: E8M01_03735, E8M01_22435, E8M01_23750.
  L-erythro-4-Hydroxyglutamate <=> L-1-Pyrroline-3-hydroxy-5-carboxylate. L-1-Pyrroline-3-hydroxy-5-carboxylate + NAD+ + 2 H2O <=> L-erythro-4-Hydroxyglutamate + NADH + H+ (R04444, EC 1.2.1.88). Catalysed by RHH-type transcriptional regulator, proline utilization regulon repressor / proline dehydrogenase / delta 1-pyrroline-5-carboxylate dehydrogenase: putA.
  L-erythro-4-Hydroxyglutamate <=> L-1-Pyrroline-3-hydroxy-5-carboxylate. L-1-Pyrroline-3-hydroxy-5-carboxylate + NADP+ + 2 H2O <=> L-erythro-4-Hydroxyglutamate + NADPH + H+ (R04445, EC 1.2.1.88). Catalysed by RHH-type transcriptional regulator, proline utilization regulon repressor / proline dehydrogenase / delta 1-pyrroline-5-carboxylate dehydrogenase: putA.
  L-erythro-4-Hydroxyglutamate <=> L-4-Hydroxyglutamate semialdehyde. L-erythro-4-Hydroxyglutamate + NADH + H+ <=> L-4-Hydroxyglutamate semialdehyde + NAD+ + H2O (R05051, EC 1.2.1.88). Catalysed by RHH-type transcriptional regulator, proline utilization regulon repressor / proline dehydrogenase / delta 1-pyrroline-5-carboxylate dehydrogenase: putA.
  (4R)-4-Hydroxy-2-oxoglutarate <=> L-erythro-4-Hydroxyglutamate. D-Aspartate + (4R)-4-Hydroxy-2-oxoglutarate <=> Oxaloacetate + L-erythro-4-Hydroxyglutamate (R05053, EC 2.6.1.21). Catalysed by D-alanine transaminase: E8M01_31540.
  Glyoxylate <=> Glycolate. Glycolate + Acceptor <=> Glyoxylate + Reduced acceptor (R00476, EC 1.1.99.14). Catalysed by glycolate dehydrogenase FAD-linked subunit: E8M01_16565; glycolate dehydrogenase FAD-binding subunit: E8M01_16560; glycolate dehydrogenase iron-sulfur subunit: E8M01_16555.
  L-Serine + Glyoxylate <=> Glycine + Hydroxypyruvate. L-Serine + Pyruvate <=> Hydroxypyruvate + L-Alanine (R00585, EC 2.6.1.51). Catalysed by alanine-glyoxylate transaminase / serine-glyoxylate transaminase / serine-pyruvate transaminase: E8M01_18130, E8M01_20890.
  Pyridoxine <=> Pyridoxine phosphate. ATP + Pyridoxine <=> ADP + Pyridoxine phosphate (R01909, EC 2.7.1.35). Catalysed by pyridoxine kinase: pdxY (E8M01_18870).
  Hydroxypyruvate <=> 2-Hydroxy-3-oxopropanoate (R01394, EC 5.3.1.22). Catalysed by hydroxypyruvate isomerase: hyi (E8M01_11810).
  Glycine <=> L-2-Amino-3-oxobutanoic acid. Acetyl-CoA + Glycine <=> CoA + L-2-Amino-3-oxobutanoic acid (R00371, EC 2.3.1.29). Catalysed by glycine C-acetyltransferase: E8M01_01840.
  Glycine <=> L-Threonine. L-Threonine <=> Glycine + Acetaldehyde (R00751, EC 4.1.2.48). Catalysed by threonine aldolase: E8M01_04680, E8M01_06060.
  L-Threonine <=> L-2-Amino-3-oxobutanoic acid. L-Threonine + NAD+ <=> L-2-Amino-3-oxobutanoic acid + NADH + H+ (R01465, EC 1.1.1.103). Catalysed by threonine 3-dehydrogenase: E8M01_18320.
  alpha-Aminopropiononitrile <=> Alanine. alpha-Aminopropiononitrile + 2 H2O <=> Alanine + Ammonia (R03542, EC 3.5.5.1). Catalysed by nitrilase: E8M01_26605.
  gamma-Amino-gamma-cyanobutanoate <=> Glutamate. gamma-Amino-gamma-cyanobutanoate + 2 H2O <=> Glutamate + Ammonia (R01887, EC 3.5.5.1). Catalysed by nitrilase: E8M01_26605.
  L-Aspartate <=> D-Aspartate (R00491, EC 5.1.1.13). Catalysed by aspartate racemase: E8M01_11160.
  Pyruvate <=> (S)-Lactate. (S)-Lactate + 2 Ferricytochrome c <=> Pyruvate + 2 Ferrocytochrome c + 2 H+ (R00196, EC 1.1.2.3). Catalysed by L-lactate dehydrogenase (cytochrome): E8M01_06190.
  (S)-Lactate <=> Acetate. (S)-Lactate + Oxygen <=> Acetate + CO2 + H2O (R00319, EC 1.13.12.4). Catalysed by lactate 2-monooxygenase: E8M01_02990.
  Acetate <=> Acetyl-CoA. ATP + Acetate + CoA <=> ADP + Acetyl-CoA + Orthophosphate (R00229, EC 6.2.1.13). Catalysed by acetate---CoA ligase (ADP-forming): E8M01_05690.
  Acetate <=> Acetyl adenylate. ATP + Acetate <=> Diphosphate + Acetyl adenylate (R00316, EC 6.2.1.1). Catalysed by acetyl-CoA synthetase: E8M01_09080, acs.
  Acetyl adenylate <=> Acetyl-CoA. Acetyl adenylate + CoA <=> AMP + Acetyl-CoA (R00236, EC 6.2.1.1). Catalysed by acetyl-CoA synthetase: E8M01_09080, acs.
  Acetaldehyde <=> Acetate. Acetaldehyde + NAD+ + H2O <=> Acetate + NADH + H+ (R00710, EC 1.2.1.3). Catalysed by aldehyde dehydrogenase (NAD+): E8M01_03920, E8M01_20145, E8M01_24230, E8M01_32790.
  Acetaldehyde <=> Phosphonoacetaldehyde. Phosphonoacetaldehyde + H2O <=> Acetaldehyde + Orthophosphate (R00747, EC 3.11.1.1). Catalysed by phosphonoacetaldehyde hydrolase: E8M01_05730.
  Phosphonoacetaldehyde <=> Phosphonoacetate. Phosphonoacetaldehyde + NAD+ + H2O <=> Phosphonoacetate + NADH + H+ (R04251, EC 1.2.1.-). Catalysed by phosphonoacetaldehyde dehydrogenase: phnY (E8M01_18200), phnY (E8M01_19130).
  Phosphonoacetate <=> Acetate. Phosphonoacetate + H2O <=> Acetate + Orthophosphate (R00318, EC 3.11.1.2). Catalysed by phosphonoacetate hydrolase: phnA (E8M01_18205), phnA (E8M01_19125), phnA (E8M01_31375).
  Methylphosphonate <=> alpha-D-Ribose 1-methylphosphonate 5-triphosphate. ATP + Methylphosphonate <=> alpha-D-Ribose 1-methylphosphonate 5-triphosphate + Adenine (R10185, EC 2.7.8.37). Catalysed by alpha-D-ribose 1-methylphosphonate 5-triphosphate synthase subunit PhnL: phnL (E8M01_06515); alpha-D-ribose 1-methylphosphonate 5-triphosphate synthase subunit PhnI: E8M01_06500; alpha-D-ribose 1-methylphosphonate 5-triphosphate synthase subunit PhnH: phnH (E8M01_06495); alpha-D-ribose 1-methylphosphonate 5-triphosphate synthase subunit PhnG: phnG (E8M01_06490).
  alpha-D-Ribose 1-methylphosphonate 5-triphosphate <=> alpha-D-Ribose 1-methylphosphonate 5-phosphate. alpha-D-Ribose 1-methylphosphonate 5-triphosphate + H2O <=> alpha-D-Ribose 1-methylphosphonate 5-phosphate + Diphosphate (R10186, EC 3.6.1.63). Catalysed by alpha-D-ribose 1-methylphosphonate 5-triphosphate diphosphatase: E8M01_06520.
  alpha-D-Ribose 1-methylphosphonate 5-phosphate <=> alpha-D-Ribose 1,2-cyclic phosphate 5-phosphate. alpha-D-Ribose 1-methylphosphonate 5-phosphate + S-Adenosyl-L-methionine + Reduced acceptor <=> alpha-D-Ribose 1,2-cyclic phosphate 5-phosphate + Methane + L-Methionine + 5'-Deoxyadenosine + Acceptor (R10204, EC 4.7.1.1). Catalysed by alpha-D-ribose 1-methylphosphonate 5-phosphate C-P lyase: E8M01_06505.
  alpha-D-Ribose 1,2-cyclic phosphate 5-phosphate <=> D-Ribose 1,5-bisphosphate. alpha-D-Ribose 1,2-cyclic phosphate 5-phosphate + H2O <=> D-Ribose 1,5-bisphosphate (R10205, EC 3.1.4.55). Catalysed by phosphoribosyl 1,2-cyclic phosphate phosphodiesterase: E8M01_31225.
  D-Ribose 1,5-bisphosphate <=> 5-Phospho-alpha-D-ribose 1-diphosphate. D-Ribose 1,5-bisphosphate + ATP <=> 5-Phospho-alpha-D-ribose 1-diphosphate + ADP (R06836, EC 2.7.4.23). Catalysed by ribose 1,5-bisphosphokinase: phnN (E8M01_06525).
  (S)-Lactate <=> Lactoyl-CoA. Lactoyl-CoA + Propanoate <=> (S)-Lactate + Propanoyl-CoA (R01449, EC 2.8.3.1). Catalysed by propionate CoA-transferase: E8M01_07695.
  Pyruvate <=> (R)-Lactate. (R)-Lactate + 2 Ferricytochrome c <=> Pyruvate + 2 Ferrocytochrome c + 2 H+ (R00197, EC 1.1.2.4). Catalysed by D-lactate dehydrogenase (cytochrome): E8M01_17415, E8M01_28915.
  Acetyl phosphate <=> Acetate. Acetyl phosphate + H2O <=> Acetate + Orthophosphate (R00317, EC 3.6.1.7). Catalysed by acylphosphatase: E8M01_30060.
  L-Cysteate <=> 3-Sulfopyruvate. L-Cysteate + 2-Oxoglutarate <=> 3-Sulfopyruvate + L-Glutamate (R02433, EC 2.6.1.1). Catalysed by aspartate aminotransferase: E8M01_03735, E8M01_22435, E8M01_23750.
  Pyruvate <=> D-Alanine. D-Alanine + 2-Oxoglutarate <=> Pyruvate + D-Glutamate (R01148, EC 2.6.1.21). Catalysed by D-alanine transaminase: E8M01_31540.
  D-Alanine <=> D-Alanyl-D-alanine. ATP + 2 D-Alanine <=> ADP + Orthophosphate + D-Alanyl-D-alanine (R01150, EC 6.3.2.4). Catalysed by D-alanine-D-alanine ligase: E8M01_17360, E8M01_32635.
  Pyruvate <=> D-Alanine. D-Amino acid + Pyruvate <=> 2-Oxo acid + D-Alanine (R01344, EC 2.6.1.21). Catalysed by D-alanine transaminase: E8M01_31540.
  Pyruvate <=> Mercaptopyruvate. Mercaptopyruvate + Thioredoxin <=> Hydrogen sulfide + Pyruvate + Thioredoxin disulfide (R03105, EC 2.8.1.2). Catalysed by thiosulfate/3-mercaptopyruvate sulfurtransferase: E8M01_24515, sseA (E8M01_34105).
  L-Cysteine <=> D-Cysteine (R00903, EC 5.1.1.10). Catalysed by amino-acid racemase: E8M01_01215.
  3-Sulfinylpyruvate <=> 3-Sulfino-L-alanine. 3-Sulfino-L-alanine + 2-Oxoglutarate <=> 3-Sulfinylpyruvate + L-Glutamate (R02619, EC 2.6.1.1). Catalysed by aspartate aminotransferase: E8M01_03735, E8M01_22435, E8M01_23750.
  L-Cysteine + [Enzyme]-cysteine <=> [Enzyme]-S-sulfanylcysteine. [Enzyme]-cysteine + L-Cysteine <=> [Enzyme]-S-sulfanylcysteine + L-Alanine (R07460, EC 2.8.1.7). Catalysed by cysteine desulfurase: E8M01_32735.
  3-Sulfino-L-alanine <=> Hypotaurine. 3-Sulfino-L-alanine <=> Hypotaurine + CO2 (R02466, EC 4.1.1.15). Catalysed by glutamate decarboxylase: E8M01_26190.
  Taurine <=> L-Cysteate. L-Cysteate <=> Taurine + CO2 (R01682, EC 4.1.1.15). Catalysed by glutamate decarboxylase: E8M01_26190.
  Mercaptopyruvate <=> L-Cysteine. L-Cysteine + 2-Oxoglutarate <=> Mercaptopyruvate + Glutamate (R00896, EC 2.6.1.1). Catalysed by aspartate aminotransferase: E8M01_03735, E8M01_22435, E8M01_23750.
  Phosphoenolpyruvate <=> Pyruvate. Nucleoside triphosphate + Pyruvate <=> NDP + Phosphoenolpyruvate (R02320, EC 2.7.1.40). Catalysed by pyruvate kinase: pyk.
  Oxaloacetate <=> L-Aspartate. L-Aspartate + H2O + Oxygen <=> Oxaloacetate + Ammonia + Hydrogen peroxide (R00357, EC 1.4.3.16). Catalysed by L-aspartate oxidase: E8M01_27190.
  Glyoxylate <=> Glycolate. Glycolate + NAD+ <=> Glyoxylate + NADH + H+ (R00717, EC 1.1.1.26). Catalysed by glyoxylate reductase: E8M01_11970.
  2-Oxoglutarate <=> Succinyl-CoA. 2-Oxoglutarate + CoA + NAD+ <=> Succinyl-CoA + CO2 + NADH + H+ (R08549, EC 1.2.1.105). Catalysed by 2-oxoglutarate dehydrogenase E1 component: E8M01_19040; dihydrolipoyl dehydrogenase: lpdA, E8M01_19015; 2-oxoglutarate dehydrogenase E2 component (dihydrolipoamide succinyltransferase): odhB.
  D-Glutamate <=> D-Glutamine. D-Glutamine + H2O <=> D-Glutamate + Ammonia (R01579, EC 3.5.1.2). Catalysed by phosphoribosylformylglycinamidine synthase subunit PurQ / glutaminase: purQ.
  D-Glutamate <=> 5-Oxo-D-proline. D-Glutamate <=> 5-Oxo-D-proline + H2O (R01583, EC 4.2.1.48). Catalysed by D-glutamate cyclase: E8M01_06755.
  L-Glutamine <=> D-Glutamine (R00579, EC 5.1.1.10). Catalysed by amino-acid racemase: E8M01_01215.
  (3S)-Citramalyl-CoA <=> (S)-2-Methylmalate. Succinyl-CoA + (S)-2-Methylmalate <=> Succinate + (3S)-Citramalyl-CoA (R03154, EC 2.8.3.22). Catalysed by itaconate CoA-transferase: E8M01_20770.
  5'-Methylthioadenosine <=> 5'-S-Methyl-5'-thioinosine. 5'-Methylthioadenosine + H2O <=> 5'-S-Methyl-5'-thioinosine + Ammonia (R09660, EC 3.5.4.31). Catalysed by 5-methylthioadenosine/S-adenosylhomocysteine deaminase: E8M01_10080, E8M01_10120, E8M01_10125, E8M01_10130, E8M01_10165, E8M01_18790, E8M01_22640, E8M01_24630, E8M01_26470, E8M01_26725, E8M01_32140.
  Succinate semialdehyde <=> 2,4-Dihydroxyhept-2-enedioate. Succinate semialdehyde + Pyruvate <=> 2,4-Dihydroxyhept-2-enedioate (R01647, EC 4.1.2.52). Catalysed by 4-hydroxy-2-oxoheptanedioate aldolase: E8M01_00625, E8M01_12485, E8M01_23830.
  4-Hydroxybutanoic acid <=> Succinate semialdehyde. 4-Hydroxybutanoic acid + NAD+ <=> Succinate semialdehyde + NADH + H+ (R01644, EC 1.1.1.61). Catalysed by 4-hydroxybutyrate dehydrogenase / sulfolactaldehyde 3-reductase: E8M01_11950.
  2-Hydroxy-6-oxoocta-2,4,7-trienoate <=> 3-Vinylcatechol. 3-Vinylcatechol + Oxygen <=> 2-Hydroxy-6-oxoocta-2,4,7-trienoate (R05404, EC 1.13.11.2). Catalysed by catechol 2,3-dioxygenase: E8M01_03575; catechol 2,3-dioxygenase: E8M01_13780.
  2-Methylpropanoyl-CoA <=> 2-Methylprop-2-enoyl-CoA. 2-Methylpropanoyl-CoA + Acceptor <=> 2-Methylprop-2-enoyl-CoA + Reduced acceptor (R02661, EC 1.3.8.7). Catalysed by acyl-CoA dehydrogenase: E8M01_03140, E8M01_05210, E8M01_05555, E8M01_12885, E8M01_13195, E8M01_14425, E8M01_15405, E8M01_20365, E8M01_20650, E8M01_23690, E8M01_24200, E8M01_29265.
  2-Methylprop-2-enoyl-CoA <=> (S)-3-Hydroxyisobutyryl-CoA. 2-Methylprop-2-enoyl-CoA + H2O <=> (S)-3-Hydroxyisobutyryl-CoA (R04224, EC 4.2.1.17). Catalysed by enoyl-CoA hydratase: E8M01_14005, E8M01_15500; 3-hydroxyacyl-CoA dehydrogenase / enoyl-CoA hydratase / 3-hydroxybutyryl-CoA epimerase: E8M01_15095, E8M01_27420.
  (S)-3-Hydroxyisobutyrate <=> (S)-Methylmalonate semialdehyde. (S)-3-Hydroxyisobutyrate + NAD+ <=> (S)-Methylmalonate semialdehyde + NADH + H+ (R05066, EC 1.1.1.31). Catalysed by 3-hydroxyisobutyrate dehydrogenase: E8M01_22210, E8M01_25770, mmsB (E8M01_27085).
  (S)-Methylmalonate semialdehyde <=> Propanoyl-CoA. (S)-Methylmalonate semialdehyde + CoA + NAD+ <=> Propanoyl-CoA + CO2 + NADH + H+ (R00935, EC 1.2.1.27). Catalysed by malonate-semialdehyde dehydrogenase (acetylating) / methylmalonate-semialdehyde dehydrogenase: E8M01_09430.
  (S)-Methylmalonate semialdehyde <=> Methylmalonate. (S)-Methylmalonate semialdehyde + NAD+ + H2O <=> Methylmalonate + NADH + H+ (R03869, EC 1.2.1.3). Catalysed by aldehyde dehydrogenase (NAD+): E8M01_03920, E8M01_20145, E8M01_24230, E8M01_32790.
  (S)-Methylmalonate semialdehyde <=> L-3-Aminoisobutanoate. L-Alanine + (S)-Methylmalonate semialdehyde <=> Pyruvate + L-3-Aminoisobutanoate (R04187, EC 2.6.1.18). Catalysed by beta-alanine--pyruvate transaminase: E8M01_06975, E8M01_11405, E8M01_28690.
  (S)-Methylmalonate semialdehyde <=> L-3-Aminoisobutanoate. L-3-Aminoisobutanoate + 2-Oxoglutarate <=> (S)-Methylmalonate semialdehyde + L-Glutamate (R04188, EC 2.6.1.22). Catalysed by 4-aminobutyrate aminotransferase / (S)-3-amino-2-methylpropionate transaminase / 5-aminovalerate transaminase: gabT.
  2-Methylpropanoyl-CoA <=> [Dihydrolipoyllysine-residue (2-methylpropanoyl)transferase] S-(2-methylpropanoyl)dihydrolipoyllysine. 2-Methylpropanoyl-CoA + Enzyme N6-(dihydrolipoyl)lysine <=> CoA + [Dihydrolipoyllysine-residue (2-methylpropanoyl)transferase] S-(2-methylpropanoyl)dihydrolipoyllysine (R02662, EC 2.3.1.168). Catalysed by 2-oxoisovalerate dehydrogenase E2 component (dihydrolipoyl transacylase): E8M01_07110.
  D-Phenylalanine <=> Phenylpyruvate. D-Phenylalanine + H2O + Quinone <=> Phenylpyruvate + Ammonia + Hydroquinone (R01374, EC 1.4.5.1). Catalysed by D-amino-acid dehydrogenase: E8M01_06835, E8M01_19855, E8M01_22445.
  Phenylpyruvate <=> 2-Hydroxyphenylacetate. Phenylpyruvate + Oxygen <=> 2-Hydroxyphenylacetate + CO2 (R01372, EC 1.13.11.27). Catalysed by 4-hydroxyphenylpyruvate dioxygenase: hppD.
  D-Phenylalanine <=> Phenylpyruvate. D-Phenylalanine + 2-Oxoglutarate <=> Phenylpyruvate + D-Glutamate (R01582, EC 2.6.1.21). Catalysed by D-alanine transaminase: E8M01_31540.
  2-Phenylacetamide <=> Phenylacetic acid. 2-Phenylacetamide + H2O <=> Phenylacetic acid + Ammonia (R02540, EC 3.5.1.4). Catalysed by amidase: E8M01_06985, E8M01_13885, E8M01_17250, E8M01_17785, E8M01_20320, E8M01_21075, E8M01_27810, E8M01_29625, E8M01_30785.
  Benzene-1,2,4-triol <=> 2-Maleylacetate. Benzene-1,2,4-triol + Oxygen <=> 2-Maleylacetate (R03891, EC 1.13.11.37). Catalysed by hydroxyquinol 1,2-dioxygenase: E8M01_14525.
  Benzene-1,2,4-triol <=> 3-Hydroxy-cis,cis-muconate. Benzene-1,2,4-triol + Oxygen <=> 3-Hydroxy-cis,cis-muconate (R04061, EC 1.13.11.37). Catalysed by hydroxyquinol 1,2-dioxygenase: E8M01_14525.
  2,5-Dihydroxybenzoate <=> Maleylpyruvate. 2,5-Dihydroxybenzoate + Oxygen <=> Maleylpyruvate (R02656, EC 1.13.11.4). Catalysed by gentisate 1,2-dioxygenase: gtdA (E8M01_11210), E8M01_27560.
  3-Fumarylpyruvate <=> Fumarate + Pyruvate. 3-Fumarylpyruvate + H2O <=> Fumarate + Pyruvate (R01085, EC 3.7.1.20). Catalysed by fumarylpyruvate hydrolase: E8M01_09895, E8M01_11215, E8M01_19765, E8M01_20440.
  L-Phenylalanine <=> N-Acetyl-L-phenylalanine. Acetyl-CoA + L-Phenylalanine <=> CoA + N-Acetyl-L-phenylalanine (R00693, EC 2.3.1.53). Catalysed by L-phenylalanine/L-methionine N-acetyltransferase: E8M01_18765.
  4-Hydroxyphenylacetate <=> 3,4-Dihydroxyphenylacetate. 4-Hydroxyphenylacetate + Oxygen + NADH + H+ <=> 3,4-Dihydroxyphenylacetate + NAD+ + H2O (R02698, EC 1.14.14.9). Catalysed by 4-hydroxyphenylacetate 3-monooxygenase: E8M01_14155, E8M01_21585, E8M01_25625.
  Mandelonitrile <=> Prunasin. Prunasin + H2O <=> Mandelonitrile + D-Glucose (R02558, EC 3.2.1.21). Catalysed by beta-glucosidase: E8M01_00280.
  Prunasin <=> Amygdalin. Prunasin + D-Glucose <=> Amygdalin + H2O (R02985, EC 3.2.1.21). Catalysed by beta-glucosidase: E8M01_00280.
  Quercetin <=> Isoquercitrin. Isoquercitrin + H2O <=> Quercetin + beta-D-Glucose (R13065, EC 3.2.1.21). Catalysed by beta-glucosidase: E8M01_00280.
  Feruloyl-CoA <=> 4-Hydroxy-3-methoxyphenyl-beta-hydroxypropanoyl-CoA. Feruloyl-CoA + H2O <=> 4-Hydroxy-3-methoxyphenyl-beta-hydroxypropanoyl-CoA (R05772, EC 4.1.2.61). Catalysed by feruloyl-CoA hydratase/lyase: E8M01_25970.
  4-Hydroxy-3-methoxyphenyl-beta-hydroxypropanoyl-CoA <=> 4-Hydroxy-3-methoxy-benzaldehyde. 4-Hydroxy-3-methoxyphenyl-beta-hydroxypropanoyl-CoA <=> 4-Hydroxy-3-methoxy-benzaldehyde + Acetyl-CoA (R05773, EC 4.1.2.61). Catalysed by feruloyl-CoA hydratase/lyase: E8M01_25970.
  4-Hydroxy-3-methoxy-benzaldehyde <=> Vanillate. 4-Hydroxy-3-methoxy-benzaldehyde + NAD+ + H2O <=> Vanillate + NADH + H+ (R05699, EC 1.2.1.67). Catalysed by vanillin dehydrogenase: E8M01_18255.
  Ferulate <=> Feruloyl-CoA. Ferulate + CoA + ATP <=> Feruloyl-CoA + Products of ATP breakdown (R05744, EC 6.2.1.34). Catalysed by trans-feruloyl-CoA synthase: E8M01_13645.
  Itaconate <=> Itaconyl-CoA. ATP + Itaconate + CoA <=> ADP + Orthophosphate + Itaconyl-CoA (R02404, EC 6.2.1.5). Catalysed by succinyl-CoA synthetase alpha subunit: sucD; succinyl-CoA synthetase beta subunit: sucC.
  Itaconate <=> Itaconyl-CoA. Succinyl-CoA + Itaconate <=> Succinate + Itaconyl-CoA (R02407, EC 2.8.3.-). Catalysed by itaconate CoA-transferase: E8M01_20770.
  Glycerone phosphate <=> Methylglyoxal. Glycerone phosphate <=> Methylglyoxal + Orthophosphate (R01016, EC 4.2.3.3). Catalysed by methylglyoxal synthase: E8M01_09490.
  GTP <=> GMP. GTP + H2O <=> GMP + Diphosphate (R00426, EC 3.6.1.9). Catalysed by nucleoside triphosphate diphosphatase: mazG.
  GTP <=> Guanosine 3'-diphosphate 5'-triphosphate. ATP + GTP <=> AMP + Guanosine 3'-diphosphate 5'-triphosphate (R00429, EC 2.7.6.5). Catalysed by GTP diphosphokinase / guanosine-3',5'-bis(diphosphate) 3'-diphosphatase: E8M01_30020.
  Guanosine 3'-diphosphate 5'-triphosphate <=> Guanosine 3',5'-bis(diphosphate). Guanosine 3'-diphosphate 5'-triphosphate + H2O <=> Guanosine 3',5'-bis(diphosphate) + Orthophosphate (R03409, EC 3.6.1.11, 3.6.1.40). Catalysed by exopolyphosphatase / guanosine-5'-triphosphate,3'-diphosphate pyrophosphatase: E8M01_28015, E8M01_34790.
  Guanosine 3',5'-bis(diphosphate) <=> GDP. Guanosine 3',5'-bis(diphosphate) + H2O <=> GDP + Diphosphate (R00336, EC 3.1.7.2). Catalysed by GTP diphosphokinase / guanosine-3',5'-bis(diphosphate) 3'-diphosphatase: E8M01_30020.
  GDP <=> GTP. GTP + Pyruvate <=> GDP + Phosphoenolpyruvate (R00430, EC 2.7.1.40). Catalysed by pyruvate kinase: pyk.
  GTP <=> 3',5'-Cyclic GMP. GTP <=> 3',5'-Cyclic GMP + Diphosphate (R00434, EC 4.6.1.1). Catalysed by adenylate cyclase: E8M01_07260, E8M01_13360, E8M01_22285.
